RNA polymerase - Cutibacterium acnes 266
KEGG pathway paw03020
Organism: Cutibacterium acnes 266 (Prokaryotes > Bacteria > Actinomycetota > Cutibacterium)
Derived from the reference map by orthology, which does not show that the pathway is active here.
Class: Genetic Information Processing > Transcription

## Genes
* rpoB (PAZ_c19590): DNA-directed RNA polymerase subunit beta [K03043; EC 2.7.7.6]
* rpoC (PAZ_c19580): DNA-directed RNA polymerase subunit beta' [K03046; EC 2.7.7.6]
* rpoA (PAZ_c19020): DNA-directed RNA polymerase subunit alpha [K03040; EC 2.7.7.6]
* rpoZ (PAZ_c12400): DNA-directed RNA polymerase subunit omega [K03060; EC 2.7.7.6]
